A KEGG organism pathway
Organism: Dermabacter vaginalis (Prokaryotes > Bacteria > Actinomycetota > Dermabacter)
The steps and any description are KEGG's general ones. This genome's genes are matched to them by orthology.
Only part of this genome's gene assignments is listed here. (part 1 of 2)

[Reaction sequence 1]
(1) Pyruvate <=> (S)-2-Acetolactate. (S)-2-Acetolactate + CO2 <=> 2 Pyruvate (R00226, EC 2.2.1.6). Catalysed by acetolactate synthase I/II/III large subunit: DAD186_13100; acetolactate synthase I/III small subunit: DAD186_13090.
(2) (S)-2-Acetolactate <=> 3-Hydroxy-3-methyl-2-oxobutanoic acid (R05071, EC 1.1.1.86). Catalysed by ketol-acid reductoisomerase: DAD186_13080.
(3) 3-Hydroxy-3-methyl-2-oxobutanoic acid <=> (R)-2,3-Dihydroxy-3-methylbutanoate. (R)-2,3-Dihydroxy-3-methylbutanoate + NADP+ <=> 3-Hydroxy-3-methyl-2-oxobutanoic acid + NADPH + H+ (R04440, EC 1.1.1.86). Catalysed by ketol-acid reductoisomerase: DAD186_13080.
* Alternative to steps 2-3: (S)-2-Acetolactate => (R)-2,3-Dihydroxy-3-methylbutanoate. (R)-2,3-Dihydroxy-3-methylbutanoate + NADP+ <=> (S)-2-Acetolactate + NADPH + H+ (R04439, EC 1.1.1.86). Catalysed by ketol-acid reductoisomerase: DAD186_13080.
(4) (R)-2,3-Dihydroxy-3-methylbutanoate <=> 3-Methyl-2-oxobutanoic acid. (R)-2,3-Dihydroxy-3-methylbutanoate <=> 3-Methyl-2-oxobutanoic acid + H2O (R04441, EC 4.2.1.9). Catalysed by dihydroxy-acid dehydratase: DAD186_13110.
(5) 3-Methyl-2-oxobutanoic acid <=> L-Valine. L-Valine + 2-Oxoglutarate <=> 3-Methyl-2-oxobutanoic acid + L-Glutamate (R01214, EC 2.6.1.42). Catalysed by branched-chain amino acid aminotransferase: DAD186_13060.
(6) New starting compound: 2-Oxobutanoate <=> (S)-2-Aceto-2-hydroxybutanoate. Pyruvate + 2-Oxobutanoate <=> (S)-2-Aceto-2-hydroxybutanoate + CO2 (R08648, EC 2.2.1.6). Catalysed by acetolactate synthase I/II/III large subunit: DAD186_13100; acetolactate synthase I/III small subunit: DAD186_13090.
(7) (S)-2-Aceto-2-hydroxybutanoate <=> (R)-3-Hydroxy-3-methyl-2-oxopentanoate (R05069, EC 1.1.1.86). Catalysed by ketol-acid reductoisomerase: DAD186_13080.
(8) (R)-3-Hydroxy-3-methyl-2-oxopentanoate <=> (R)-2,3-Dihydroxy-3-methylpentanoate. (R)-2,3-Dihydroxy-3-methylpentanoate + NADP+ <=> (R)-3-Hydroxy-3-methyl-2-oxopentanoate + NADPH + H+ (R05068, EC 1.1.1.86). Catalysed by ketol-acid reductoisomerase: DAD186_13080.
(9) (R)-2,3-Dihydroxy-3-methylpentanoate <=> (S)-3-Methyl-2-oxopentanoic acid. (R)-2,3-Dihydroxy-3-methylpentanoate <=> (S)-3-Methyl-2-oxopentanoic acid + H2O (R05070, EC 4.2.1.9). Catalysed by dihydroxy-acid dehydratase: DAD186_13110.
(10) (S)-3-Methyl-2-oxopentanoic acid <=> L-Isoleucine. L-Isoleucine + 2-Oxoglutarate <=> (S)-3-Methyl-2-oxopentanoic acid + L-Glutamate (R02199, EC 2.6.1.42). Catalysed by branched-chain amino acid aminotransferase: DAD186_13060.

[Reaction sequence 2]
(1) 3-Methyl-2-oxobutanoic acid + Acetyl-CoA <=> alpha-Isopropylmalate. alpha-Isopropylmalate + CoA <=> Acetyl-CoA + 3-Methyl-2-oxobutanoic acid + H2O (R01213, EC 2.3.3.13). Catalysed by 2-isopropylmalate synthase: DAD186_10020, DAD186_13050.
(2) alpha-Isopropylmalate <=> (2R,3S)-3-Isopropylmalate. alpha-Isopropylmalate <=> 2-Isopropylmaleate + H2O (R03968, EC 4.2.1.33). Catalysed by 3-isopropylmalate/(R)-2-methylmalate dehydratase large subunit: DAD186_12850; 3-isopropylmalate/(R)-2-methylmalate dehydratase small subunit: DAD186_12840. Then: (2R,3S)-3-Isopropylmalate <=> 2-Isopropylmaleate + H2O (R04001, EC 4.2.1.33). Catalysed by 3-isopropylmalate/(R)-2-methylmalate dehydratase large subunit: DAD186_12850; 3-isopropylmalate/(R)-2-methylmalate dehydratase small subunit: DAD186_12840.
(3) (2R,3S)-3-Isopropylmalate => 4-Methyl-2-oxopentanoate. (2R,3S)-3-Isopropylmalate + NAD+ <=> (2S)-2-Isopropyl-3-oxosuccinate + NADH + H+ (R04426, EC 1.1.1.85). Catalysed by 3-isopropylmalate dehydrogenase: DAD186_13070. Then: 4-Methyl-2-oxopentanoate + CO2 <=> (2S)-2-Isopropyl-3-oxosuccinate (R01652). Non-enzymatic.

[Reaction sequence 3]
(1) Dimethylallyl diphosphate + Isopentenyl diphosphate <=> Geranyl diphosphate. Dimethylallyl diphosphate + Isopentenyl diphosphate <=> Diphosphate + Geranyl diphosphate (R01658, EC 2.5.1.1). Catalysed by geranylgeranyl diphosphate synthase, type I: DAD186_12150.
(2) Geranyl diphosphate + Isopentenyl diphosphate <=> trans,trans-Farnesyl diphosphate. Geranyl diphosphate + Isopentenyl diphosphate <=> Diphosphate + trans,trans-Farnesyl diphosphate (R02003, EC 2.5.1.10). Catalysed by geranylgeranyl diphosphate synthase, type I: DAD186_12150.
(3) trans,trans-Farnesyl diphosphate + Isopentenyl diphosphate <=> Geranylgeranyl diphosphate. trans,trans-Farnesyl diphosphate + Isopentenyl diphosphate <=> Diphosphate + Geranylgeranyl diphosphate (R02061, EC 2.5.1.29). Catalysed by geranylgeranyl diphosphate synthase, type I: DAD186_12150.

[Reaction sequence 4 (genes listed for only part of it)]
(1) L-Glutamate <=> L-Glutamyl-tRNA(Glu). tRNA(Glu) + L-Glutamate + ATP <=> L-Glutamyl-tRNA(Glu) + Diphosphate + AMP (R05578, EC 6.1.1.17). Catalysed by glutamyl-tRNA synthetase: DAD186_01200, DAD186_12940.
(2) L-Glutamyl-tRNA(Glu) <=> (S)-4-Amino-5-oxopentanoate. L-Glutamyl-tRNA(Glu) + NADPH + H+ <=> (S)-4-Amino-5-oxopentanoate + tRNA(Glu) + NADP+ (R04109, EC 1.2.1.70). Catalysed by glutamyl-tRNA reductase: DAD186_19250.
(3) (S)-4-Amino-5-oxopentanoate <=> 5-Aminolevulinate. 5-Aminolevulinate <=> (S)-4-Amino-5-oxopentanoate (R02272, EC 5.4.3.8). Catalysed by glutamate-1-semialdehyde 2,1-aminomutase: DAD186_19330.
(4) 5-Aminolevulinate <=> Porphobilinogen. 2 5-Aminolevulinate <=> Porphobilinogen + 2 H2O (R00036, EC 4.2.1.24). Catalysed by porphobilinogen synthase: DAD186_19320.
(5) Porphobilinogen <=> Hydroxymethylbilane. 4 Porphobilinogen + H2O <=> Hydroxymethylbilane + 4 Ammonia (R00084, EC 2.5.1.61). Catalysed by hydroxymethylbilane synthase: DAD186_19300.
(6) Hydroxymethylbilane <=> Uroporphyrinogen III. Hydroxymethylbilane <=> Uroporphyrinogen III + H2O (R03165, EC 4.2.1.75). Catalysed by uroporphyrinogen-III synthase: DAD186_09610, DAD186_19310.
(7) Uroporphyrinogen III <=> Coproporphyrinogen III. Uroporphyrinogen III <=> Coproporphyrinogen III + 4 CO2 (R03197, EC 4.1.1.37). Catalysed by uroporphyrinogen decarboxylase: DAD186_19260.
(8) Coproporphyrinogen III <=> Protoporphyrinogen IX. Reaction R03220 or R06895.
(9) Protoporphyrinogen IX <=> Protoporphyrin. Protoporphyrinogen IX + 3 Oxygen <=> Protoporphyrin + 3 Hydrogen peroxide (R03222, EC 1.3.3.4). Catalysed by protoporphyrinogen/coproporphyrinogen III oxidase: DAD186_19270.
(10) Protoporphyrin <=> Heme. Protoporphyrin + Fe2+ <=> Heme + 2 H+ (R00310, EC 4.98.1.1). Catalysed by protoporphyrin/coproporphyrin ferrochelatase: DAD186_19290.

[Reaction sequence 5 (genes listed for only part of it)]
(1) GTP <=> 2,5-Diamino-6-(5-phospho-D-ribosylamino)pyrimidin-4(3H)-one. GTP + 4 H2O <=> Formate + 2,5-Diamino-6-(5-phospho-D-ribosylamino)pyrimidin-4(3H)-one + 2 Orthophosphate (R00425, EC 3.5.4.25). Catalysed by GTP cyclohydrolase II: DAD186_13920; 3,4-dihydroxy 2-butanone 4-phosphate synthase / GTP cyclohydrolase II: DAD186_13930.
(2) 2,5-Diamino-6-(5-phospho-D-ribosylamino)pyrimidin-4(3H)-one <=> 5-Amino-6-(5'-phosphoribosylamino)uracil. 2,5-Diamino-6-(5-phospho-D-ribosylamino)pyrimidin-4(3H)-one + H2O <=> 5-Amino-6-(5'-phosphoribosylamino)uracil + Ammonia (R03459, EC 3.5.4.26). Catalysed by diaminohydroxyphosphoribosylaminopyrimidine deaminase / 5-amino-6-(5-phosphoribosylamino)uracil reductase: DAD186_13950.
(3) 5-Amino-6-(5'-phosphoribosylamino)uracil <=> 5-Amino-6-(5'-phospho-D-ribitylamino)uracil. 5-Amino-6-(5'-phospho-D-ribitylamino)uracil + NADP+ <=> 5-Amino-6-(5'-phosphoribosylamino)uracil + NADPH + H+ (R03458, EC 1.1.1.193). Catalysed by diaminohydroxyphosphoribosylaminopyrimidine deaminase / 5-amino-6-(5-phosphoribosylamino)uracil reductase: DAD186_13950.
(4) 5-Amino-6-(5'-phospho-D-ribitylamino)uracil <=> 5-Amino-6-(1-D-ribitylamino)uracil. Reaction R07280.
(5) New starting compound: D-Ribulose 5-phosphate <=> L-3,4-Dihydroxybutan-2-one 4-phosphate. D-Ribulose 5-phosphate <=> L-3,4-Dihydroxybutan-2-one 4-phosphate + Formate (R07281, EC 4.1.99.12). Catalysed by 3,4-dihydroxy 2-butanone 4-phosphate synthase: DAD186_13930.
(6) 5-Amino-6-(1-D-ribitylamino)uracil + L-3,4-Dihydroxybutan-2-one 4-phosphate <=> 6,7-Dimethyl-8-(D-ribityl)lumazine. 5-Amino-6-(1-D-ribitylamino)uracil + L-3,4-Dihydroxybutan-2-one 4-phosphate <=> 6,7-Dimethyl-8-(D-ribityl)lumazine + 2 H2O + Orthophosphate (R04457, EC 2.5.1.78). Catalysed by 6,7-dimethyl-8-ribityllumazine synthase: DAD186_13910.
(7) 6,7-Dimethyl-8-(D-ribityl)lumazine <=> Riboflavin. 2 6,7-Dimethyl-8-(D-ribityl)lumazine <=> Riboflavin + 5-Amino-6-(1-D-ribitylamino)uracil (R00066, EC 2.5.1.9). Catalysed by riboflavin synthase: DAD186_13940.
(8) Riboflavin <=> FMN. ATP + Riboflavin <=> ADP + FMN (R00549, EC 2.7.1.26). Catalysed by riboflavin kinase / FMN adenylyltransferase: DAD186_16540.
(9) FMN <=> FAD. ATP + FMN <=> Diphosphate + FAD (R00161, EC 2.7.7.2). Catalysed by riboflavin kinase / FMN adenylyltransferase: DAD186_16540.

[Reaction sequence 6 (genes listed for only part of it)]
(1) L-Aspartate <=> 4-Phospho-L-aspartate. ATP + L-Aspartate <=> ADP + 4-Phospho-L-aspartate (R00480, EC 2.7.2.4). Catalysed by aspartate kinase: DAD186_02380.
(2) 4-Phospho-L-aspartate <=> L-Aspartate 4-semialdehyde. L-Aspartate 4-semialdehyde + Orthophosphate + NADP+ <=> 4-Phospho-L-aspartate + NADPH + H+ (R02291, EC 1.2.1.11). Catalysed by aspartate-semialdehyde dehydrogenase: DAD186_02390.
(3) L-Aspartate 4-semialdehyde <=> (2S,4S)-4-Hydroxy-2,3,4,5-tetrahydrodipicolinate. L-Aspartate 4-semialdehyde + Pyruvate <=> (2S,4S)-4-Hydroxy-2,3,4,5-tetrahydrodipicolinate + H2O (R10147, EC 4.3.3.7). Catalysed by 4-hydroxy-tetrahydrodipicolinate synthase: DAD186_16440, DAD186_19900.
(4) (2S,4S)-4-Hydroxy-2,3,4,5-tetrahydrodipicolinate <=> 2,3,4,5-Tetrahydrodipicolinate. 2,3,4,5-Tetrahydrodipicolinate + NAD+ + H2O <=> (2S,4S)-4-Hydroxy-2,3,4,5-tetrahydrodipicolinate + NADH + H+ (R04198, EC 1.17.1.8). Catalysed by 4-hydroxy-tetrahydrodipicolinate reductase: DAD186_16490. Alternatively: 2,3,4,5-Tetrahydrodipicolinate + NADP+ + H2O <=> (2S,4S)-4-Hydroxy-2,3,4,5-tetrahydrodipicolinate + NADPH + H+ (R04199, EC 1.17.1.8). Catalysed by 4-hydroxy-tetrahydrodipicolinate reductase: DAD186_16490.
(5) 2,3,4,5-Tetrahydrodipicolinate <=> LL-2,6-Diaminoheptanedioate. Reaction R07613.
(6) LL-2,6-Diaminoheptanedioate <=> meso-2,6-Diaminoheptanedioate (R02735, EC 5.1.1.7). Catalysed by diaminopimelate epimerase: DAD186_16300.
(7) meso-2,6-Diaminoheptanedioate <=> L-Lysine. meso-2,6-Diaminoheptanedioate <=> L-Lysine + CO2 (R00451, EC 4.1.1.20). Catalysed by diaminopimelate decarboxylase: DAD186_13600.

[Reaction sequence 7 (genes listed for only part of it)]
(1) Chorismate <=> Isochorismate (R01717, EC 5.4.4.2). Catalysed by menaquinone-specific isochorismate synthase: DAD186_04840.
(2) Isochorismate <=> 2-Succinyl-5-enolpyruvyl-6-hydroxy-3-cyclohexene-1-carboxylate. Isochorismate + 2-Oxoglutarate <=> 2-Succinyl-5-enolpyruvyl-6-hydroxy-3-cyclohexene-1-carboxylate + CO2 (R08165, EC 2.2.1.9). Catalysed by 2-succinyl-5-enolpyruvyl-6-hydroxy-3-cyclohexene-1-carboxylate synthase: DAD186_04820.
(3) 2-Succinyl-5-enolpyruvyl-6-hydroxy-3-cyclohexene-1-carboxylate <=> (1R,6R)-6-Hydroxy-2-succinylcyclohexa-2,4-diene-1-carboxylate. Reaction R08166.
(4) (1R,6R)-6-Hydroxy-2-succinylcyclohexa-2,4-diene-1-carboxylate <=> 2-Succinylbenzoate. 2-Succinylbenzoate + H2O <=> (1R,6R)-6-Hydroxy-2-succinylcyclohexa-2,4-diene-1-carboxylate (R04031, EC 4.2.1.113). Catalysed by o-succinylbenzoate synthase: DAD186_04810.
(5) 2-Succinylbenzoate <=> 2-Succinylbenzoyl-CoA. ATP + 2-Succinylbenzoate + CoA <=> AMP + Diphosphate + 2-Succinylbenzoyl-CoA (R04030, EC 6.2.1.26). Catalysed by o-succinylbenzoate---CoA ligase: DAD186_04780.
(6) 2-Succinylbenzoyl-CoA <=> 1,4-Dihydroxy-2-naphthoyl-CoA. 2-Succinylbenzoyl-CoA <=> 1,4-Dihydroxy-2-naphthoyl-CoA + H2O (R07263, EC 4.1.3.36). Catalysed by naphthoate synthase: DAD186_04790.
(7) 1,4-Dihydroxy-2-naphthoyl-CoA <=> 1,4-Dihydroxy-2-naphthoate. Reaction R07262.
(8) 1,4-Dihydroxy-2-naphthoate + all-trans-Polyprenyl diphosphate <=> Demethylmenaquinol. all-trans-Polyprenyl diphosphate + 1,4-Dihydroxy-2-naphthoate <=> Demethylmenaquinol + Diphosphate + CO2 (R10757, EC 2.5.1.74). Catalysed by 1,4-dihydroxy-2-naphthoate polyprenyltransferase: DAD186_04770.
(9) Demethylmenaquinol <=> Menaquinol. Demethylmenaquinol + S-Adenosyl-L-methionine <=> Menaquinol + S-Adenosyl-L-homocysteine (R09736, EC 2.1.1.163). Catalysed by demethylmenaquinone methyltransferase / 2-methoxy-6-polyprenyl-1,4-benzoquinol methylase: DAD186_09170.

[Reaction sequence 8 (genes listed for only part of it)]
(1) Phosphoenolpyruvate + D-Erythrose 4-phosphate <=> 2-Dehydro-3-deoxy-D-arabino-heptonate 7-phosphate. Phosphoenolpyruvate + D-Erythrose 4-phosphate + H2O <=> 2-Dehydro-3-deoxy-D-arabino-heptonate 7-phosphate + Orthophosphate (R01826, EC 2.5.1.54). Catalysed by 3-deoxy-7-phosphoheptulonate synthase: DAD186_12180.
(2) 2-Dehydro-3-deoxy-D-arabino-heptonate 7-phosphate <=> 3-Dehydroquinate. 2-Dehydro-3-deoxy-D-arabino-heptonate 7-phosphate <=> 3-Dehydroquinate + Orthophosphate (R03083, EC 4.2.3.4). Catalysed by 3-dehydroquinate synthase: DAD186_11530.
(3) 3-Dehydroquinate <=> 3-Dehydroshikimate. 3-Dehydroquinate <=> 3-Dehydroshikimate + H2O (R03084, EC 4.2.1.10). Catalysed by 3-dehydroquinate dehydratase I: DAD186_11380.
(4) 3-Dehydroshikimate <=> Shikimate. Reaction R02413.
(5) Shikimate <=> Shikimate 3-phosphate. ATP + Shikimate <=> ADP + Shikimate 3-phosphate (R02412, EC 2.7.1.71). Catalysed by shikimate kinase: DAD186_11540.
(6) Shikimate 3-phosphate <=> 5-O-(1-Carboxyvinyl)-3-phosphoshikimate. Phosphoenolpyruvate + Shikimate 3-phosphate <=> Orthophosphate + 5-O-(1-Carboxyvinyl)-3-phosphoshikimate (R03460, EC 2.5.1.19). Catalysed by 3-phosphoshikimate 1-carboxyvinyltransferase: DAD186_13770.
(7) 5-O-(1-Carboxyvinyl)-3-phosphoshikimate <=> Chorismate. 5-O-(1-Carboxyvinyl)-3-phosphoshikimate <=> Chorismate + Orthophosphate (R01714, EC 4.2.3.5). Catalysed by chorismate synthase: DAD186_11550.

[Reaction sequence 9]
(1) Chorismate <=> Anthranilate. Chorismate + Ammonia <=> Anthranilate + Pyruvate + H2O (R00985, EC 4.1.3.27). Catalysed by anthranilate synthase component I: DAD186_11700. Alternatively: Chorismate + L-Glutamine <=> Anthranilate + Pyruvate + L-Glutamate (R00986, EC 4.1.3.27). Catalysed by anthranilate synthase component I: DAD186_11700.
(2) Anthranilate <=> N-(5-Phospho-D-ribosyl)anthranilate. N-(5-Phospho-D-ribosyl)anthranilate + Diphosphate <=> Anthranilate + 5-Phospho-alpha-D-ribose 1-diphosphate (R01073, EC 2.4.2.18). Catalysed by anthranilate phosphoribosyltransferase: DAD186_12220.
(3) N-(5-Phospho-D-ribosyl)anthranilate <=> 1-(2-Carboxyphenylamino)-1-deoxy-D-ribulose 5-phosphate (R03509, EC 5.3.1.24). Catalysed by phosphoribosyl isomerase A: DAD186_15910.
(4) 1-(2-Carboxyphenylamino)-1-deoxy-D-ribulose 5-phosphate <=> Indoleglycerol phosphate. 1-(2-Carboxyphenylamino)-1-deoxy-D-ribulose 5-phosphate <=> Indoleglycerol phosphate + CO2 + H2O (R03508, EC 4.1.1.48). Catalysed by indole-3-glycerol phosphate synthase: DAD186_11670.
(5) Indoleglycerol phosphate <=> L-Tryptophan. L-Serine + Indoleglycerol phosphate <=> L-Tryptophan + D-Glyceraldehyde 3-phosphate + H2O (R02722, EC 4.2.1.20). Catalysed by tryptophan synthase alpha chain: DAD186_11650; tryptophan synthase beta chain: DAD186_11660.

[Reaction sequence 10 (genes listed for only part of it)]
(1) Acetyl-CoA <=> Acetoacetyl-CoA. Reaction R00238.
(2) Acetoacetyl-CoA + Acetyl-CoA <=> (S)-3-Hydroxy-3-methylglutaryl-CoA. (S)-3-Hydroxy-3-methylglutaryl-CoA + CoA <=> Acetyl-CoA + H2O + Acetoacetyl-CoA (R01978, EC 2.3.3.10). Catalysed by hydroxymethylglutaryl-CoA synthase: DAD186_12880.
(3) (S)-3-Hydroxy-3-methylglutaryl-CoA <=> (R)-Mevalonate. (R)-Mevalonate + CoA + 2 NADP+ <=> (S)-3-Hydroxy-3-methylglutaryl-CoA + 2 NADPH + 2 H+ (R02082, EC 1.1.1.34). Catalysed by hydroxymethylglutaryl-CoA reductase (NADPH): DAD186_12890.
(4) (R)-Mevalonate <=> (R)-5-Phosphomevalonate. ATP + (R)-Mevalonate <=> ADP + (R)-5-Phosphomevalonate (R02245, EC 2.7.1.36). Catalysed by mevalonate kinase: DAD186_12930.
(5) (R)-5-Phosphomevalonate <=> (R)-5-Diphosphomevalonate. ATP + (R)-5-Phosphomevalonate <=> ADP + (R)-5-Diphosphomevalonate (R03245, EC 2.7.4.2). Catalysed by phosphomevalonate kinase: DAD186_12910.
(6) (R)-5-Diphosphomevalonate <=> Isopentenyl diphosphate. ATP + (R)-5-Diphosphomevalonate <=> ADP + Orthophosphate + Isopentenyl diphosphate + CO2 (R01121, EC 4.1.1.33). Catalysed by diphosphomevalonate decarboxylase: DAD186_12920.
(7) Isopentenyl diphosphate <=> Dimethylallyl diphosphate (R01123, EC 5.3.3.2). Catalysed by isopentenyl-diphosphate Delta-isomerase: DAD186_12900.

[Reaction sequence 11 (genes listed for only part of it)]
(1) D-Glucose 1-phosphate <=> ADP-glucose. ATP + D-Glucose 1-phosphate <=> Diphosphate + ADP-glucose (R00948, EC 2.7.7.27). Catalysed by glucose-1-phosphate adenylyltransferase: DAD186_11060.
(2) ADP-glucose <=> Amylose. Reaction R02421.
(3) Amylose <=> Starch (R02110, EC 2.4.1.18). Catalysed by 1,4-alpha-glucan branching enzyme: DAD186_13360.
(4) Starch <=> Maltodextrin. Starch + n H2O <=> (n+1) Maltodextrin (R11261, EC 3.2.1.68). Catalysed by isoamylase: DAD186_09350, DAD186_13340.
(5) Maltodextrin <=> 1-alpha-D-[(1->4)-alpha-D-Glucosyl](n-1)-alpha-D-glucopyranoside (R01824, EC 5.4.99.15). Catalysed by (1->4)-alpha-D-glucan 1-alpha-D-glucosylmutase: DAD186_09340.
(6) 1-alpha-D-[(1->4)-alpha-D-Glucosyl](n-1)-alpha-D-glucopyranoside <=> alpha,alpha-Trehalose. 1-alpha-D-[(1->4)-alpha-D-Glucosyl](n-1)-alpha-D-glucopyranoside + H2O <=> alpha,alpha-Trehalose + Maltodextrin (R11256, EC 3.2.1.141). Catalysed by maltooligosyltrehalose trehalohydrolase: DAD186_09330.

[Reaction sequence 12 (genes listed for only part of it)]
(1) L-Valine <=> 3-Methyl-2-oxobutanoic acid. Reaction R01214 (DAD186_13060), as in step 5 of reaction sequence 1.
(2) 3-Methyl-2-oxobutanoic acid <=> 2-Dehydropantoate. 5,10-Methylenetetrahydrofolate + 3-Methyl-2-oxobutanoic acid + H2O <=> Tetrahydrofolate + 2-Dehydropantoate (R01226, EC 2.1.2.11). Catalysed by 3-methyl-2-oxobutanoate hydroxymethyltransferase: DAD186_10460.
(3) 2-Dehydropantoate <=> (R)-Pantoate. Reaction R02472.
(4) New starting compound: L-Aspartate <=> beta-Alanine. L-Aspartate <=> beta-Alanine + CO2 (R00489, EC 4.1.1.11). Catalysed by aspartate 1-decarboxylase: DAD186_08460.
(5) (R)-Pantoate + beta-Alanine <=> Pantothenate. ATP + (R)-Pantoate + beta-Alanine <=> AMP + Diphosphate + Pantothenate (R02473, EC 6.3.2.1). Catalysed by pantoate--beta-alanine ligase: DAD186_08700.

[Reaction sequence 13]
(1) Chorismate <=> Prephenate (R01715, EC 5.4.99.5). Catalysed by chorismate mutase: DAD186_17260.
(2) Prephenate <=> Phenylpyruvate. Prephenate <=> Phenylpyruvate + H2O + CO2 (R01373, EC 4.2.1.51). Catalysed by prephenate dehydratase: DAD186_19680.
(3) Phenylpyruvate <=> L-Phenylalanine. L-Phenylalanine + 2-Oxoglutarate <=> Phenylpyruvate + L-Glutamate (R00694, EC 2.6.1.1, 2.6.1.9). Catalysed by aspartate aminotransferase: DAD186_04960; histidinol-phosphate aminotransferase: DAD186_18410.

[Reaction sequence 14 (genes listed for only part of it)]
(1) D-Glucose 1-phosphate <=> dTDP-glucose. dTTP + D-Glucose 1-phosphate <=> Diphosphate + dTDP-glucose (R02328, EC 2.7.7.24). Catalysed by glucose-1-phosphate thymidylyltransferase: DAD186_04730.
(2) dTDP-glucose <=> dTDP-4-oxo-6-deoxy-D-glucose. dTDP-glucose <=> dTDP-4-oxo-6-deoxy-D-glucose + H2O (R06513, EC 4.2.1.46). Catalysed by dTDP-glucose 4,6-dehydratase: DAD186_02430.
(3) dTDP-4-oxo-6-deoxy-D-glucose <=> dTDP-4-dehydro-beta-L-rhamnose. Reaction R06514.
(4) dTDP-4-dehydro-beta-L-rhamnose <=> dTDP-L-rhamnose. dTDP-L-rhamnose + NADP+ <=> dTDP-4-dehydro-beta-L-rhamnose + NADPH + H+ (R02777, EC 1.1.1.133). Catalysed by dTDP-4-dehydrorhamnose reductase: DAD186_02440.

[Reaction sequence 15 (genes listed for only part of it)]
(1) Ammonia <=> L-Glutamine. ATP + L-Glutamate + Ammonia <=> ADP + Orthophosphate + L-Glutamine (R00253, EC 6.3.1.2). Catalysed by glutamine synthetase: DAD186_00610, DAD186_10470, DAD186_10500.
(2) L-Glutamine <=> Carbamoyl phosphate. Reaction R00575.
(3) Carbamoyl phosphate <=> L-Citrulline. Reaction R01398.
(4) L-Citrulline <=> N-(L-Arginino)succinate. ATP + L-Citrulline + L-Aspartate <=> AMP + Diphosphate + N-(L-Arginino)succinate (R01954, EC 6.3.4.5). Catalysed by argininosuccinate synthase: DAD186_15710.
(5) N-(L-Arginino)succinate <=> L-Arginine. N-(L-Arginino)succinate <=> Fumarate + L-Arginine (R01086, EC 4.3.2.1). Catalysed by argininosuccinate lyase: DAD186_15700.
(6) L-Arginine <=> CO2 + Ammonia. Reaction R13308.

[Further reactions]
* 5-(5-Phospho-D-ribosylaminoformimino)-1-(5-phosphoribosyl)-imidazole-4-carboxamide <=> N-(5'-Phospho-D-1'-ribulosylformimino)-5-amino-1-(5''-phospho-D-ribosyl)-4-imidazolecarboxamide (R04640, EC 5.3.1.16). Catalysed by phosphoribosyl isomerase A: DAD186_15910.
* 3-(Imidazol-4-yl)-2-oxopropyl phosphate <=> L-Histidinol phosphate. L-Histidinol phosphate + 2-Oxoglutarate <=> 3-(Imidazol-4-yl)-2-oxopropyl phosphate + L-Glutamate (R03243, EC 2.6.1.9). Catalysed by histidinol-phosphate aminotransferase: DAD186_18410.
* L-Histidinol phosphate <=> L-Histidinol. L-Histidinol phosphate + H2O <=> L-Histidinol + Orthophosphate (R03013, EC 3.1.3.15). Catalysed by histidinol-phosphatase: DAD186_13790.
* Hydrogen peroxide <=> Oxygen. 2 Hydrogen peroxide <=> Oxygen + 2 H2O (R00009, EC 1.11.1.6). Catalysed by catalase: DAD186_18010.
* Glycine <=> L-Serine. 5,10-Methylenetetrahydrofolate + Glycine + H2O <=> Tetrahydrofolate + L-Serine (R00945, EC 2.1.2.1). Catalysed by glycine hydroxymethyltransferase: DAD186_15580.
* Glycine <=> Ammonia. Glycine + Tetrahydrofolate + NAD+ <=> 5,10-Methylenetetrahydrofolate + Ammonia + CO2 + NADH + H+ (R01221, EC 1.4.1.27). Catalysed by glycine cleavage system P protein (glycine dehydrogenase): DAD186_08280; dihydrolipoyl dehydrogenase: DAD186_10570; glycine cleavage system T protein (aminomethyltransferase): DAD186_08260.
* 2-Methoxy-6-all-trans-polyprenyl-1,4-benzoquinol <=> 5-Methoxy-2-methyl-3-(all-trans-polyprenyl)benzene-1,4-diol. S-Adenosyl-L-methionine + 2-Methoxy-6-all-trans-polyprenyl-1,4-benzoquinol <=> S-Adenosyl-L-homocysteine + 5-Methoxy-2-methyl-3-(all-trans-polyprenyl)benzene-1,4-diol (R09737, EC 2.1.1.201). Catalysed by demethylmenaquinone methyltransferase / 2-methoxy-6-polyprenyl-1,4-benzoquinol methylase: DAD186_09170.
* D-Fructose 6-phosphate <=> D-Mannose 6-phosphate. D-Mannose 6-phosphate <=> D-Fructose 6-phosphate (R00772, EC 5.3.1.8). Catalysed by mannose-6-phosphate isomerase: DAD186_01410.
* D-Mannose 6-phosphate <=> D-Mannose 1-phosphate (R01818, EC 5.4.2.8). Catalysed by phosphomannomutase: DAD186_15120, DAD186_15440.
* D-Mannose 1-phosphate <=> GDP-mannose. GTP + D-Mannose 1-phosphate <=> Diphosphate + GDP-mannose (R00885, EC 2.7.7.13). Catalysed by mannose-1-phosphate guanylyltransferase: DAD186_15530.
* Uroporphyrinogen III <=> Precorrin 2. 2 S-Adenosyl-L-methionine + Uroporphyrinogen III <=> 2 S-Adenosyl-L-homocysteine + Precorrin 2 (R03194, EC 2.1.1.107). Catalysed by uroporphyrin-III C-methyltransferase: DAD186_09600.
* Indoleglycerol phosphate <=> Indole. Indoleglycerol phosphate <=> Indole + D-Glyceraldehyde 3-phosphate (R02340, EC 4.2.1.20). Catalysed by tryptophan synthase alpha chain: DAD186_11650; tryptophan synthase beta chain: DAD186_11660.
* L-Methionine <=> S-Adenosyl-L-methionine. Orthophosphate + Diphosphate + S-Adenosyl-L-methionine <=> ATP + L-Methionine + H2O (R00177, EC 2.5.1.6). Catalysed by S-adenosylmethionine synthetase: DAD186_11710.
* Acetyl-CoA + Oxaloacetate <=> Citrate. Citrate + CoA <=> Acetyl-CoA + H2O + Oxaloacetate (R00351, EC 2.3.3.1). Catalysed by citrate synthase: DAD186_07140.
* Citrate <=> cis-Aconitate. Citrate <=> cis-Aconitate + H2O (R01325, EC 4.2.1.3). Catalysed by aconitate hydratase: DAD186_11930.
* cis-Aconitate <=> Isocitrate. Isocitrate <=> cis-Aconitate + H2O (R01900, EC 4.2.1.3). Catalysed by aconitate hydratase: DAD186_11930.
* L-Homoserine <=> O-Phospho-L-homoserine. ATP + L-Homoserine <=> ADP + O-Phospho-L-homoserine (R01771, EC 2.7.1.39). Catalysed by homoserine kinase: DAD186_13590.
* L-Arogenate <=> L-Phenylalanine. L-Arogenate <=> L-Phenylalanine + H2O + CO2 (R00691, EC 4.2.1.51). Catalysed by prephenate dehydratase: DAD186_19680.
* trans,trans-Farnesyl diphosphate <=> di-trans,poly-cis-Undecaprenyl diphosphate. trans,trans-Farnesyl diphosphate + 8 Isopentenyl diphosphate <=> di-trans,poly-cis-Undecaprenyl diphosphate + 8 Diphosphate (R06447, EC 2.5.1.31). Catalysed by undecaprenyl diphosphate synthase: DAD186_10040.
* Acyl-carrier protein + Malonyl-CoA <=> Malonyl-[acyl-carrier protein]. Malonyl-CoA + Acyl-carrier protein <=> CoA + Malonyl-[acyl-carrier protein] (R01626, EC 2.3.1.39). Catalysed by [acyl-carrier-protein] S-malonyltransferase: DAD186_10310.
* Acetyl-CoA <=> Malonyl-CoA. ATP + Acetyl-CoA + HCO3- <=> ADP + Orthophosphate + Malonyl-CoA (R00742, EC 6.4.1.2). Catalysed by acetyl-CoA/propionyl-CoA/long-chain acyl-CoA carboxylase, biotin carboxylase, biotin carboxyl carrier protein: DAD186_15420.
* cis-beta-D-Glucosyl-2-hydroxycinnamate <=> cis-2-Hydroxycinnamate. cis-beta-D-Glucosyl-2-hydroxycinnamate + H2O <=> cis-2-Hydroxycinnamate + D-Glucose (R04998, EC 3.2.1.21). Catalysed by beta-glucosidase: DAD186_17810.
* Malonyl-CoA <=> Dodecanoyl-[acyl-carrier protein]. Malonyl-CoA + Acetyl-CoA <=> Dodecanoyl-[acyl-carrier protein] (R11671). Catalysed by 3-oxoacyl-[acyl-carrier protein] reductase: DAD186_11040; [acyl-carrier-protein] S-malonyltransferase: DAD186_10310.
* L-Aspartate <=> Oxaloacetate. L-Aspartate + 2-Oxoglutarate <=> Oxaloacetate + L-Glutamate (R00355, EC 2.6.1.1). Catalysed by aspartate aminotransferase: DAD186_04960.
* Pyruvate <=> Phosphoenolpyruvate. ATP + Pyruvate <=> ADP + Phosphoenolpyruvate (R00200, EC 2.7.1.40). Catalysed by pyruvate kinase: DAD186_11630.

The pathway described above: Biosynthesis of secondary metabolites - Dermabacter vaginalis
KEGG pathway dva01110
Class: Pathway map
